AGORA 1.03 Helicobacter cinaedi CCUG 18818: Fatty acid oxidation
Organism: Helicobacter cinaedi CCUG 18818
3 reactions and 5 genes.

reaction | equation | compartment | EC | gene rule | PMID
Acetyl Coenzyme A Carboxylase | Acetyl-CoA + ATP + Bicarbonate => ADP + H+ + Malonyl-CoA + phosphate | cytosol | 6.4.1.2 | 537971.5.peg.294 | -
Malonyl Coenzyme A-Acp Transacylase | acyl carrier protein + Malonyl-CoA <=> CoA + Malonyl-[acyl-carrier protein] | cytosol | 2.3.1.-, 2.3.1.0, 2.3.1.39 | 537971.5.peg.105 | -
Acetyl Coenzyme A Acp Transacylase | acyl carrier protein + Acetyl-CoA <=> Acetyl-ACP + CoA | cytosol | 2.3.1.-, 2.3.1.179, 2.3.1.180 | (537971.5.peg.1616 and 537971.5.peg.1794) or (537971.5.peg.1794 and 537971.5.peg.948) | -